AGORA2 Enterococcus faecium UAA1433: Fatty acid synthesis
Organism: Enterococcus faecium UAA1433
101 reactions and 7 genes.

- 2-methylpropionyl-ACP,isobutyryl-ACP + proton + Malonyl-[acyl-carrier protein] => 4-methyl-3-oxo-pentanoyl-ACP + acyl carrier protein + Carbon dioxide in the cytosol. 2-methylpropionyl-ACPmalonyl-[acyl-carrier-protein] C-acyltransferase (decarboxylating) (EC 2.3.1.41), encoded by UA5_RS11095 and UA5_RS11075. MetaNetX MNXR47568.
- 4-methyl-3-oxo-pentanoyl-ACP + proton + Nicotinamide adenine dinucleotide phosphate - reduced <=> 4-methyl-3-hydroxy-pentanoyl-ACP + Nicotinamide adenine dinucleotide phosphate in the cytosol. 4-methyl-3-oxo-pentanoyl-ACPNADP+ oxidoreductase (EC 1.1.1.100), encoded by UA5_RS02530 or UA5_RS00845 or UA5_RS11090. MetaNetX MNXR27684.
- 3-methylbutanoyl-ACP,isovaleryl-ACP + proton + Malonyl-[acyl-carrier protein] => 5-methyl-3-oxo-hexanoyl-ACP + acyl carrier protein + Carbon dioxide in the cytosol. 3-methylbutanoyl-ACPmalonyl-[acyl-carrier-protein] C-acyltransferase (decarboxylating) (EC 2.3.1.41), encoded by UA5_RS11075 and UA5_RS11095. MetaNetX MNXR47561.
- 5-methyl-3-oxo-hexanoyl-ACP + proton + Nicotinamide adenine dinucleotide phosphate - reduced <=> 5-methyl-3-hydroxy-hexanoyl-ACP + Nicotinamide adenine dinucleotide phosphate in the cytosol. 5-methyl-3-oxo-hexanoyl-ACPNADP+ oxidoreductase (EC 1.1.1.100), encoded by UA5_RS11090 or UA5_RS00845 or UA5_RS02530. MetaNetX MNXR27659.
- 5-methyl-3-hydroxy-hexanoyl-ACP => 5-methyl-trans-hex-2-enoyl-ACP + Water in the cytosol. 5-methyl-3-hydroxy-hexanoyl-ACP hydro-lyase (EC 4.2.1.59), no gene assigned. MetaNetX MNXR27660.
- 5-methyl-trans-hex-2-enoyl-ACP + proton + Nicotinamide adenine dinucleotide - reduced => 5-methyl-hexanoyl-ACP + Nicotinamide adenine dinucleotide in the cytosol. 5-methyl-trans-hex-2-enoyl-ACPNAD+ oxidoreductase (A-specific) (EC 1.3.1.9), encoded by UA5_RS13765. MetaNetX MNXR27713.
- 5-methyl-hexanoyl-ACP + proton + Malonyl-[acyl-carrier protein] => 7-methyl-3-oxo-octanoyl-ACP + acyl carrier protein + Carbon dioxide in the cytosol. 5-methyl-hexanoyl-ACPmalonyl-[acyl-carrier-protein] C-acyltransferase (decarboxylating) (EC 2.3.1.41), encoded by UA5_RS11095 and UA5_RS11075. MetaNetX MNXR47562.
- 7-methyl-3-oxo-octanoyl-ACP + proton + Nicotinamide adenine dinucleotide phosphate - reduced <=> 7-methyl-3-hydroxy-octanoyl-ACP + Nicotinamide adenine dinucleotide phosphate in the cytosol. 7-methyl-3-oxo-octanoyl-ACPNADP+ oxidoreductase (EC 1.1.1.100), encoded by UA5_RS11090 or UA5_RS00845 or UA5_RS02530. MetaNetX MNXR27663.
- 7-methyl-3-hydroxy-octanoyl-ACP => 7-methyl-trans-oct-2-enoyl-ACP + Water in the cytosol. 7-methyl-3-hydroxy-octanoyl-ACP hydro-lyase (EC 4.2.1.59), no gene assigned. MetaNetX MNXR27664.
- 7-methyl-trans-oct-2-enoyl-ACP + proton + Nicotinamide adenine dinucleotide - reduced => 7-methyl-octanoyl-ACP + Nicotinamide adenine dinucleotide in the cytosol. 7-methyl-trans-oct-2-enoyl-ACPNAD+ oxidoreductase (A-specific) (EC 1.3.1.9), encoded by UA5_RS13765. MetaNetX MNXR27714.
- 7-methyl-octanoyl-ACP + proton + Malonyl-[acyl-carrier protein] => 9-methyl-3-oxo-decanoyl-ACP + acyl carrier protein + Carbon dioxide in the cytosol. 7-methyl-octanoyl-ACPmalonyl-[acyl-carrier-protein] C-acyltransferase (decarboxylating) (EC 2.3.1.41), encoded by UA5_RS11075 and UA5_RS11095. MetaNetX MNXR47563.
- 9-methyl-3-oxo-decanoyl-ACP + proton + Nicotinamide adenine dinucleotide phosphate - reduced <=> 9-methyl-3-hydroxy-decanoyl-ACP + Nicotinamide adenine dinucleotide phosphate in the cytosol. 9-methyl-3-oxo-decanoyl-ACPNADP+ oxidoreductase (EC 1.1.1.100), encoded by UA5_RS02530 or UA5_RS00845 or UA5_RS11090. MetaNetX MNXR27667.
- 9-methyl-3-hydroxy-decanoyl-ACP => 9-methyl-trans-dec-2-enoyl-ACP + Water in the cytosol. 9-methyl-3-hydroxy-decanoyl-ACP hydro-lyase (EC 4.2.1.59), no gene assigned. MetaNetX MNXR27668.
- 9-methyl-trans-dec-2-enoyl-ACP + proton + Nicotinamide adenine dinucleotide - reduced => 9-methyl-decanoyl-ACP + Nicotinamide adenine dinucleotide in the cytosol. 9-methyl-trans-dec-2-enoyl-ACPNAD+ oxidoreductase (A-specific) (EC 1.3.1.9), encoded by UA5_RS13765. MetaNetX MNXR27715.
- 9-methyl-decanoyl-ACP + proton + Malonyl-[acyl-carrier protein] => 11-methyl-3-oxo-dodecanoyl-ACP + acyl carrier protein + Carbon dioxide in the cytosol. 9-methyl-decanoyl-ACPmalonyl-[acyl-carrier-protein] C-acyltransferase (decarboxylating) (EC 2.3.1.41), encoded by UA5_RS11075 and UA5_RS11095. MetaNetX MNXR47564.
- 11-methyl-3-oxo-dodecanoyl-ACP + proton + Nicotinamide adenine dinucleotide phosphate - reduced <=> 11-methyl-3-hydroxy-dodecanoyl-ACP + Nicotinamide adenine dinucleotide phosphate in the cytosol. 11-methyl-3-oxo-dodecanoyl-ACPNADP+ oxidoreductase (EC 1.1.1.100), encoded by UA5_RS00845 or UA5_RS11090 or UA5_RS02530. MetaNetX MNXR27671.
- 11-methyl-3-hydroxy-dodecanoyl-ACP => 11-methyl-trans-dodec-2-enoyl-ACP + Water in the cytosol. 11-methyl-3-hydroxy-dodecanoyl-ACP hydro-lyase (EC 4.2.1.59), no gene assigned. MetaNetX MNXR27672.
- 11-methyl-trans-dodec-2-enoyl-ACP + proton + Nicotinamide adenine dinucleotide - reduced => 11-methyl-dodecanoyl-ACP + Nicotinamide adenine dinucleotide in the cytosol. 11-methyl-trans-dodec-2-enoyl-ACPNAD+ oxidoreductase (A-specific) (EC 1.3.1.9), encoded by UA5_RS13765. MetaNetX MNXR27716.
- 11-methyl-dodecanoyl-ACP + proton + Malonyl-[acyl-carrier protein] => 13-methyl-3-oxo-tetra-decanoyl-ACP + acyl carrier protein + Carbon dioxide in the cytosol. 11-methyl-dodecanoyl-ACPmalonyl-[acyl-carrier-protein] C-acyltransferase (decarboxylating) (EC 2.3.1.41), encoded by UA5_RS11095 and UA5_RS11075. MetaNetX MNXR47565.
- 13-methyl-3-oxo-tetra-decanoyl-ACP + proton + Nicotinamide adenine dinucleotide phosphate - reduced <=> 13-methyl-3-hydroxy-tetra-decanoyl-ACP + Nicotinamide adenine dinucleotide phosphate in the cytosol. 13-methyl-3-oxo-tetra-decanoyl-ACPNADP+ oxidoreductase (EC 1.1.1.100), encoded by UA5_RS02530 or UA5_RS00845 or UA5_RS11090. MetaNetX MNXR27675.
- 13-methyl-3-hydroxy-tetra-decanoyl-ACP => 13-methyl-trans-tetra-dec-2-enoyl-ACP + Water in the cytosol. 13-methyl-3-hydroxy-tetra-decanoyl-ACP hydro-lyase (EC 4.2.1.59), no gene assigned. MetaNetX MNXR27676.
- 13-methyl-trans-tetra-dec-2-enoyl-ACP + proton + Nicotinamide adenine dinucleotide - reduced => 13-methyl-tetra-decanoyl-ACP + Nicotinamide adenine dinucleotide in the cytosol. 13-methyl-trans-tetra-dec-2-enoyl-ACPNAD+ oxidoreductase (A-specific) (EC 1.3.1.9), encoded by UA5_RS13765. MetaNetX MNXR27717.
- 13-methyl-tetra-decanoyl-ACP + proton + Malonyl-[acyl-carrier protein] => 15-methyl-3-oxo-hexa-decanoyl-ACP + acyl carrier protein + Carbon dioxide in the cytosol. 13-methyl-tetra-decanoyl-ACPmalonyl-[acyl-carrier-protein] C-acyltransferase (decarboxylating) (EC 2.3.1.41), encoded by UA5_RS11095 and UA5_RS11075. MetaNetX MNXR47566.
- 15-methyl-3-oxo-hexa-decanoyl-ACP + proton + Nicotinamide adenine dinucleotide phosphate - reduced <=> 15-methyl-3-hydroxy-hexa-decanoyl-ACP + Nicotinamide adenine dinucleotide phosphate in the cytosol. 15-methyl-3-oxo-hexa-decanoyl-ACPNADP+ oxidoreductase (EC 1.1.1.100), encoded by UA5_RS02530 or UA5_RS11090 or UA5_RS00845. MetaNetX MNXR27679.
- 15-methyl-3-hydroxy-hexa-decanoyl-ACP => 15-methyl-trans-hexa-dec-2-enoyl-ACP + Water in the cytosol. 15-methyl-3-hydroxy-hexa-decanoyl-ACP hydro-lyase (EC 4.2.1.59), no gene assigned. MetaNetX MNXR27680.
- 15-methyl-trans-hexa-dec-2-enoyl-ACP + proton + Nicotinamide adenine dinucleotide - reduced => 15-methyl-hexa-decanoyl-ACP + Nicotinamide adenine dinucleotide in the cytosol. 15-methyl-trans-hexa-dec-2-enoyl-ACPNAD+ oxidoreductase (A-specific) (EC 1.3.1.9), encoded by UA5_RS13765. MetaNetX MNXR27718.
- 2-methylbutanoyl-ACP,2-methylbutyryl-ACP + proton + Malonyl-[acyl-carrier protein] => 4-methyl-3-oxo-hexanoyl-ACP + acyl carrier protein + Carbon dioxide in the cytosol. 4-methyl-3-oxo-hexanoyl-ACPmalonyl-[acyl-carrier-protein] C-acyltransferase (decarboxylating) (EC 2.3.1.41), encoded by UA5_RS11075 and UA5_RS11095. MetaNetX MNXR47554.
- 4-methyl-3-oxo-hexanoyl-ACP + proton + Nicotinamide adenine dinucleotide phosphate - reduced <=> 4-methyl-3-hydroxy-hexanoyl-ACP + Nicotinamide adenine dinucleotide phosphate in the cytosol. 4-methyl-3-oxo-hexanoyl-ACPNADP+ oxidoreductase (EC 1.1.1.100), encoded by UA5_RS02530 or UA5_RS11090 or UA5_RS00845. MetaNetX MNXR27634.
- 4-methyl-3-hydroxy-hexanoyl-ACP => 4-methyl-trans-hex-2-enoyl-ACP + Water in the cytosol. 4-methyl-3-hydroxy-hexanoyl-ACP hydro-lyase (EC 4.2.1.59), no gene assigned. MetaNetX MNXR27635.
- 4-methyl-trans-hex-2-enoyl-ACP + proton + Nicotinamide adenine dinucleotide - reduced => 4-methyl-hexanoyl-ACP + Nicotinamide adenine dinucleotide in the cytosol. 4-methyl-trans-hex-2-enoyl-ACPNAD+ oxidoreductase (A-specific) (EC 1.3.1.9), encoded by UA5_RS13765. MetaNetX MNXR27707.
- 4-methyl-hexanoyl-ACP + proton + Malonyl-[acyl-carrier protein] => 6-methyl-3-oxo-octanoyl-ACP + acyl carrier protein + Carbon dioxide in the cytosol. 4-methyl-hexanoyl-ACPmalonyl-[acyl-carrier-protein] C-acyltransferase (decarboxylating) (EC 2.3.1.41), encoded by UA5_RS11095 and UA5_RS11075. MetaNetX MNXR47555.
- 6-methyl-3-oxo-octanoyl-ACP + proton + Nicotinamide adenine dinucleotide phosphate - reduced <=> 6-methyl-3-hydroxy-octanoyl-ACP + Nicotinamide adenine dinucleotide phosphate in the cytosol. 6-methyl-3-oxo-octanoyl-ACPNADP+ oxidoreductase (EC 1.1.1.100), encoded by UA5_RS02530 or UA5_RS11090 or UA5_RS00845. MetaNetX MNXR27638.
- 6-methyl-3-hydroxy-octanoyl-ACP => 6-methyl-trans-oct-2-enoyl-ACP + Water in the cytosol. 6-methyl-3-hydroxy-octanoyl-ACP hydro-lyase (EC 4.2.1.59), no gene assigned. MetaNetX MNXR27639.
- 6-methyl-trans-oct-2-enoyl-ACP + proton + Nicotinamide adenine dinucleotide - reduced => 6-methyl-octanoyl-ACP + Nicotinamide adenine dinucleotide in the cytosol. 6-methyl-trans-oct-2-enoyl-ACPNAD+ oxidoreductase (A-specific) (EC 1.3.1.9), encoded by UA5_RS13765. MetaNetX MNXR27708.
- 6-methyl-octanoyl-ACP + proton + Malonyl-[acyl-carrier protein] => 8-methyl-3-oxo-decanoyl-ACP + acyl carrier protein + Carbon dioxide in the cytosol. 6-methyl-octanoyl-ACPmalonyl-[acyl-carrier-protein] C-acyltransferase (decarboxylating) (EC 2.3.1.41), encoded by UA5_RS11075 and UA5_RS11095. MetaNetX MNXR47556.
- 8-methyl-3-oxo-decanoyl-ACP + proton + Nicotinamide adenine dinucleotide phosphate - reduced <=> 8-methyl-3-hydroxy-decanoyl-ACP + Nicotinamide adenine dinucleotide phosphate in the cytosol. 8-methyl-3-oxo-decanoyl-ACPNADP+ oxidoreductase (EC 1.1.1.100), encoded by UA5_RS02530 or UA5_RS11090 or UA5_RS00845. MetaNetX MNXR27642.
- 8-methyl-3-hydroxy-decanoyl-ACP => 8-methyl-trans-dec-2-enoyl-ACP + Water in the cytosol. 8-methyl-3-hydroxy-decanoyl-ACP hydro-lyase (EC 4.2.1.59), no gene assigned. MetaNetX MNXR27643.
- 8-methyl-trans-dec-2-enoyl-ACP + proton + Nicotinamide adenine dinucleotide - reduced => 8-methyl-decanoyl-ACP + Nicotinamide adenine dinucleotide in the cytosol. 8-methyl-trans-dec-2-enoyl-ACPNAD+ oxidoreductase (A-specific) (EC 1.3.1.9), encoded by UA5_RS13765. MetaNetX MNXR27709.
- 8-methyl-decanoyl-ACP + proton + Malonyl-[acyl-carrier protein] => 10-methyl-3-oxo-dodecanoyl-ACP + acyl carrier protein + Carbon dioxide in the cytosol. 8-methyl-decanoyl-ACPmalonyl-[acyl-carrier-protein] C-acyltransferase (decarboxylating) (EC 2.3.1.41), encoded by UA5_RS11075 and UA5_RS11095. MetaNetX MNXR47557.
- 10-methyl-3-oxo-dodecanoyl-ACP + proton + Nicotinamide adenine dinucleotide phosphate - reduced <=> 10-methyl-3-hydroxy-dodecanoyl-ACP + Nicotinamide adenine dinucleotide phosphate in the cytosol. 10-methyl-3-oxo-dodecanoyl-ACPNADP+ oxidoreductase (EC 1.1.1.100), encoded by UA5_RS00845 or UA5_RS11090 or UA5_RS02530. MetaNetX MNXR27646.
- 10-methyl-3-hydroxy-dodecanoyl-ACP => 10-methyl-trans-dodec-2-enoyl-ACP + Water in the cytosol. 10-methyl-3-hydroxy-dodecanoyl-ACP hydro-lyase (EC 4.2.1.59), no gene assigned. MetaNetX MNXR27647.
- 10-methyl-trans-dodec-2-enoyl-ACP + proton + Nicotinamide adenine dinucleotide - reduced => 10-methyl-dodecanoyl-ACP + Nicotinamide adenine dinucleotide in the cytosol. 10-methyl-trans-dodec-2-enoyl-ACPNAD+ oxidoreductase (A-specific) (EC 1.3.1.9), encoded by UA5_RS13765. MetaNetX MNXR27710.
- 10-methyl-dodecanoyl-ACP + proton + Malonyl-[acyl-carrier protein] => 12-methyl-3-oxo-tetra-decanoyl-ACP + acyl carrier protein + Carbon dioxide in the cytosol. 10-methyl-dodecanoyl-ACPmalonyl-[acyl-carrier-protein] C-acyltransferase (decarboxylating) (EC 2.3.1.41), encoded by UA5_RS11075 and UA5_RS11095. MetaNetX MNXR47558.
- 12-methyl-3-oxo-tetra-decanoyl-ACP + proton + Nicotinamide adenine dinucleotide phosphate - reduced <=> 12-methyl-3-hydroxy-tetra-decanoyl-ACP + Nicotinamide adenine dinucleotide phosphate in the cytosol. 12-methyl-3-oxo-tetra-decanoyl-ACPNADP+ oxidoreductase (EC 1.1.1.100), encoded by UA5_RS02530 or UA5_RS11090 or UA5_RS00845. MetaNetX MNXR27650.
- 12-methyl-3-hydroxy-tetra-decanoyl-ACP => 12-methyl-trans-tetra-dec-2-enoyl-ACP + Water in the cytosol. 12-methyl-3-hydroxy-tetra-decanoyl-ACP hydro-lyase (EC 4.2.1.59), no gene assigned. MetaNetX MNXR27651.
- 12-methyl-trans-tetra-dec-2-enoyl-ACP + proton + Nicotinamide adenine dinucleotide - reduced => 12-methyl-tetra-decanoyl-ACP + Nicotinamide adenine dinucleotide in the cytosol. 12-methyl-trans-tetra-dec-2-enoyl-ACPNAD+ oxidoreductase (A-specific) (EC 1.3.1.9), encoded by UA5_RS13765. MetaNetX MNXR27711.
- 12-methyl-tetra-decanoyl-ACP + proton + Malonyl-[acyl-carrier protein] => 14-methyl-3-oxo-hexa-decanoyl-ACP + acyl carrier protein + Carbon dioxide in the cytosol. 12-methyl-tetra-decanoyl-ACPmalonyl-[acyl-carrier-protein] C-acyltransferase (decarboxylating) (EC 2.3.1.41), encoded by UA5_RS11095 and UA5_RS11075. MetaNetX MNXR47559.
- 14-methyl-3-oxo-hexa-decanoyl-ACP + proton + Nicotinamide adenine dinucleotide phosphate - reduced <=> 14-methyl-3-hydroxy-hexa-decanoyl-ACP + Nicotinamide adenine dinucleotide phosphate in the cytosol. 14-methyl-3-oxo-hexa-decanoyl-ACPNADP+ oxidoreductase (EC 1.1.1.100), encoded by UA5_RS11090 or UA5_RS00845 or UA5_RS02530. MetaNetX MNXR27654.
- 14-methyl-3-hydroxy-hexa-decanoyl-ACP => 14-methyl-trans-hexa-dec-2-enoyl-ACP + Water in the cytosol. 14-methyl-3-hydroxy-hexa-decanoyl-ACP hydro-lyase (EC 4.2.1.59), no gene assigned. MetaNetX MNXR27655.
- 14-methyl-trans-hexa-dec-2-enoyl-ACP + proton + Nicotinamide adenine dinucleotide - reduced => 14-methyl-hexa-decanoyl-ACP + Nicotinamide adenine dinucleotide in the cytosol. 14-methyl-trans-hexa-dec-2-enoyl-ACPNAD+ oxidoreductase (A-specific) (EC 1.3.1.9), encoded by UA5_RS13765. MetaNetX MNXR27712.
- proton + Nicotinamide adenine dinucleotide - reduced + trans-Dec-2-enoyl-[acyl-carrier protein] => Decanoyl-ACP (n-C10:0ACP) + Nicotinamide adenine dinucleotide in the cytosol. enoyl-[acyl-carrier-protein] reductase (NADH) (n-C10:0) (EC 1.3.1.9), encoded by UA5_RS13765. MetaNetX MNXR68768.
- Decanoyl-ACP (n-C10:0ACP) + proton + Malonyl-[acyl-carrier protein] => 3-Oxododecanoyl-[acyl-carrier protein] + acyl carrier protein + Carbon dioxide in the cytosol. 3-oxoacyl-[acyl-carrier-protein] synthase (n-C12:0) (EC 2.3.1.41), encoded by UA5_RS11095 and UA5_RS11075. MetaNetX MNXR81381.
- 3-Oxododecanoyl-[acyl-carrier protein] + proton + Nicotinamide adenine dinucleotide phosphate - reduced <=> (R)-3-Hydroxydodecanoyl-[acyl-carrier protein] + Nicotinamide adenine dinucleotide phosphate in the cytosol. 3-oxoacyl-[acyl-carrier-protein] reductase (n-C12:0) (EC 1.1.1.100), encoded by UA5_RS02530 or UA5_RS11090 or UA5_RS00845. MetaNetX MNXR68184.
- 10-methyl-trans-undec-2-enoyl-ACP + proton + Nicotinamide adenine dinucleotide - reduced => 10-methyl-undecanoyl-ACP + Nicotinamide adenine dinucleotide in the cytosol. 10-methyl-trans-undec-2-enoyl-ACPNAD+ oxidoreductase (A-specific) (EC 1.3.1.9), encoded by UA5_RS13765. MetaNetX MNXR27722.
- 10-methyl-undecanoyl-ACP + proton + Malonyl-[acyl-carrier protein] => 12-methyl-3-oxo-tridecanoyl-ACP + acyl carrier protein + Carbon dioxide in the cytosol. 10-methyl-undecanoyl-ACPmalonyl-[acyl-carrier-protein] C-acyltransferase (decarboxylating) (EC 2.3.1.41), encoded by UA5_RS11075 and UA5_RS11095. MetaNetX MNXR47572.
- 12-methyl-3-oxo-tridecanoyl-ACP + proton + Nicotinamide adenine dinucleotide phosphate - reduced <=> 12-methyl-3-hydroxy-tridecanoyl-ACP + Nicotinamide adenine dinucleotide phosphate in the cytosol. 12-methyl-3-oxo-tridecanoyl-ACPNADP+ oxidoreductase (EC 1.1.1.100), encoded by UA5_RS11090 or UA5_RS00845 or UA5_RS02530. MetaNetX MNXR27700.
- proton + Nicotinamide adenine dinucleotide - reduced + trans-Dodec-2-enoyl-[acyl-carrier protein] => Dodecanoyl-ACP (n-C12:0ACP) + Nicotinamide adenine dinucleotide in the cytosol. enoyl-[acyl-carrier-protein] reductase (NADH) (n-C12:0) (EC 1.3.1.9), encoded by UA5_RS13765. MetaNetX MNXR68770.
- Dodecanoyl-ACP (n-C12:0ACP) + proton + Malonyl-[acyl-carrier protein] => 3-Oxotetradecanoyl-[acyl-carrier protein] + acyl carrier protein + Carbon dioxide in the cytosol. 3-oxoacyl-[acyl-carrier-protein] synthase (n-C14:0) (EC 2.3.1.41), encoded by UA5_RS11075 and UA5_RS11095. MetaNetX MNXR81382.
- 3-Oxotetradecanoyl-[acyl-carrier protein] + proton + Nicotinamide adenine dinucleotide phosphate - reduced <=> (R)-3-Hydroxytetradecanoyl-[acyl-carrier protein] + Nicotinamide adenine dinucleotide phosphate in the cytosol. 3-oxoacyl-[acyl-carrier-protein] reductase (n-C14:0) (EC 1.1.1.100), encoded by UA5_RS02530 or UA5_RS00845 or UA5_RS11090. MetaNetX MNXR68185.
- 12-methyl-trans-tridec-2-enoyl-ACP + proton + Nicotinamide adenine dinucleotide - reduced => 12-methyl-tridecanoyl-ACP + Nicotinamide adenine dinucleotide in the cytosol. 12-methyl-trans-tridec-2-enoyl-ACPNAD+ oxidoreductase (A-specific) (EC 1.3.1.9), encoded by UA5_RS13765. MetaNetX MNXR27723.
- 12-methyl-tridecanoyl-ACP + proton + Malonyl-[acyl-carrier protein] => 14-methyl-3-oxo-pentadecanoyl-ACP + acyl carrier protein + Carbon dioxide in the cytosol. 12-methyl-tridecanoyl-ACPmalonyl-[acyl-carrier-protein] C-acyltransferase (decarboxylating) (EC 2.3.1.41), encoded by UA5_RS11075 and UA5_RS11095. MetaNetX MNXR47573.
- 14-methyl-3-oxo-pentadecanoyl-ACP + proton + Nicotinamide adenine dinucleotide phosphate - reduced <=> 14-methyl-3-hydroxy-pentadecanoyl-ACP + Nicotinamide adenine dinucleotide phosphate in the cytosol. 14-methyl-3-oxo-pentadecanoyl-ACPNADP+ oxidoreductase (EC 1.1.1.100), encoded by UA5_RS02530 or UA5_RS11090 or UA5_RS00845. MetaNetX MNXR27704.
- proton + Nicotinamide adenine dinucleotide - reduced + trans-Tetradec-2-enoyl-[acyl-carrier protein] => Myristoyl-ACP (n-C14:0ACP) + Nicotinamide adenine dinucleotide in the cytosol. enoyl-[acyl-carrier-protein] reductase (NADH) (n-C14:0) (EC 1.3.1.9), encoded by UA5_RS13765. MetaNetX MNXR68773.
- proton + Malonyl-[acyl-carrier protein] + Myristoyl-ACP (n-C14:0ACP) => 3-Oxohexadecanoyl-[acyl-carrier protein] + acyl carrier protein + Carbon dioxide in the cytosol. 3-oxoacyl-[acyl-carrier-protein] synthase (n-C16:0) (EC 2.3.1.41), encoded by UA5_RS11095 and UA5_RS11075. MetaNetX MNXR81383.
- 3-Oxohexadecanoyl-[acyl-carrier protein] + proton + Nicotinamide adenine dinucleotide phosphate - reduced <=> R-3-hydroxypalmitoyl-[acyl-carrier protein] + Nicotinamide adenine dinucleotide phosphate in the cytosol. 3-oxoacyl-[acyl-carrier-protein] reductase (n-C16:0) (EC 1.1.1.100), encoded by UA5_RS11090 or UA5_RS00845 or UA5_RS02530. MetaNetX MNXR68186.
- 14-methyl-trans-pentadec-2-enoyl-ACP + proton + Nicotinamide adenine dinucleotide - reduced => 14-methyl-pentadecanoyl-ACP + Nicotinamide adenine dinucleotide in the cytosol. 14-methyl-trans-pentadec-2-enoyl-ACPNAD+ oxidoreductase (A-specific) (EC 1.3.1.9), encoded by UA5_RS13765. MetaNetX MNXR27724.
- proton + Nicotinamide adenine dinucleotide - reduced + trans-Hexadec-2-enoyl-[acyl-carrier protein] => Nicotinamide adenine dinucleotide + Palmitoyl-ACP (n-C16:0ACP) in the cytosol. enoyl-[acyl-carrier-protein] reductase (NADH) (n-C16:0) (EC 1.3.1.9), encoded by UA5_RS13765. MetaNetX MNXR74372.
- proton + Malonyl-[acyl-carrier protein] + Palmitoyl-ACP (n-C16:0ACP) => 3-Oxooctadecanoyl-[acyl-carrier protein] + acyl carrier protein + Carbon dioxide in the cytosol. 3-oxoacyl-[acyl-carrier-protein] synthase (n-C18:0) (EC 2.3.1.41), encoded by UA5_RS11095 and UA5_RS11075. MetaNetX MNXR79893.
- 3-Oxooctadecanoyl-[acyl-carrier protein] + proton + Nicotinamide adenine dinucleotide phosphate - reduced <=> (R)-3-Hydroxyoctadecanoyl-[acyl-carrier protein] + Nicotinamide adenine dinucleotide phosphate in the cytosol. 3-oxoacyl-[acyl-carrier-protein] reductase (n-C18:0) (EC 1.1.1.100), encoded by UA5_RS02530 or UA5_RS00845 or UA5_RS11090. MetaNetX MNXR27735.
- proton + Nicotinamide adenine dinucleotide - reduced + trans-octadec-2-enoyl-[acyl-carrier protein] => Nicotinamide adenine dinucleotide + Octadecanoyl-ACP (n-C18:0ACP) in the cytosol. enoyl-[acyl-carrier-protein] reductase (NADH) (n-C18:0) (EC 1.3.1.9), encoded by UA5_RS13765. MetaNetX MNXR27738.
- But-2-enoyl-[acyl-carrier protein] + proton + Nicotinamide adenine dinucleotide - reduced => Butyryl-ACP (n-C4:0ACP) + Nicotinamide adenine dinucleotide in the cytosol. enoyl-[acyl-carrier-protein] reductase (NADH) (n-C4:0) (EC 1.3.1.9), encoded by UA5_RS13765.
- Butyryl-ACP (n-C4:0ACP) + proton + Malonyl-[acyl-carrier protein] => 3-Oxohexanoyl-[acyl-carrier protein] + acyl carrier protein + Carbon dioxide in the cytosol. 3-oxoacyl-[acyl-carrier-protein] synthase (n-C6:0) (EC 2.3.1.41), encoded by UA5_RS11095 and UA5_RS11075. MetaNetX MNXR81385.
- 3-Oxohexanoyl-[acyl-carrier protein] + proton + Nicotinamide adenine dinucleotide phosphate - reduced <=> (R)-3-Hydroxyhexanoyl-[acyl-carrier protein] + Nicotinamide adenine dinucleotide phosphate in the cytosol. 3-oxoacyl-[acyl-carrier-protein] reductase (n-C6:0) (EC 1.1.1.100), encoded by UA5_RS00845 or UA5_RS11090 or UA5_RS02530. MetaNetX MNXR68190.
- 4-methyl-trans-pent-2-enoyl-ACP + proton + Nicotinamide adenine dinucleotide - reduced => 4-methyl-pentanoyl-ACP + Nicotinamide adenine dinucleotide in the cytosol. 4-methyl-trans-pent-2-enoyl-ACPNAD+ oxidoreductase (A-specific) (EC 1.3.1.9), encoded by UA5_RS13765. MetaNetX MNXR27719.
- 4-methyl-pentanoyl-ACP + proton + Malonyl-[acyl-carrier protein] => 6-methyl-3-oxo-heptanoyl-ACP + acyl carrier protein + Carbon dioxide in the cytosol. 4-methyl-pentanoyl-ACPmalonyl-[acyl-carrier-protein] C-acyltransferase (decarboxylating) (EC 2.3.1.41), encoded by UA5_RS11095 and UA5_RS11075. MetaNetX MNXR47569.
- 6-methyl-3-oxo-heptanoyl-ACP + proton + Nicotinamide adenine dinucleotide phosphate - reduced <=> 6-methyl-3-hydroxy-heptanoyl-ACP + Nicotinamide adenine dinucleotide phosphate in the cytosol. 6-methyl-3-oxo-heptanoyl-ACPNADP+ oxidoreductase (EC 1.1.1.100), encoded by UA5_RS02530 or UA5_RS11090 or UA5_RS00845. MetaNetX MNXR27688.
- proton + Nicotinamide adenine dinucleotide - reduced + trans-Hex-2-enoyl-[acyl-carrier protein] => Hexanoyl-ACP (n-C6:0ACP) + Nicotinamide adenine dinucleotide in the cytosol. enoyl-[acyl-carrier-protein] reductase (NADH) (n-C6:0) (EC 1.3.1.9), encoded by UA5_RS13765. MetaNetX MNXR68780.
- proton + Hexanoyl-ACP (n-C6:0ACP) + Malonyl-[acyl-carrier protein] => 3-Oxooctanoyl-[acyl-carrier protein] + acyl carrier protein + Carbon dioxide in the cytosol. 3-oxoacyl-[acyl-carrier-protein] synthase (n-C8:0) (EC 2.3.1.41), encoded by UA5_RS11095 and UA5_RS11075. MetaNetX MNXR81386.
- 3-Oxooctanoyl-[acyl-carrier protein] + proton + Nicotinamide adenine dinucleotide phosphate - reduced <=> (R)-3-Hydroxyoctanoyl-[acyl-carrier protein] + Nicotinamide adenine dinucleotide phosphate in the cytosol. 3-oxoacyl-[acyl-carrier-protein] reductase (n-C8:0) (EC 1.1.1.100), encoded by UA5_RS11090 or UA5_RS00845 or UA5_RS02530. MetaNetX MNXR68191.
- 6-methyl-trans-hept-2-enoyl-ACP + proton + Nicotinamide adenine dinucleotide - reduced => 6-methyl-heptanoyl-ACP + Nicotinamide adenine dinucleotide in the cytosol. 6-methyl-trans-hept-2-enoyl-ACPNAD+ oxidoreductase (A-specific) (EC 1.3.1.9), encoded by UA5_RS13765. MetaNetX MNXR27720.
- 6-methyl-heptanoyl-ACP + proton + Malonyl-[acyl-carrier protein] => 8-methyl-3-oxo-nonanoyl-ACP + acyl carrier protein + Carbon dioxide in the cytosol. 6-methyl-heptanoyl-ACPmalonyl-[acyl-carrier-protein] C-acyltransferase (decarboxylating) (EC 2.3.1.41), encoded by UA5_RS11075 and UA5_RS11095. MetaNetX MNXR47570.
- 8-methyl-3-oxo-nonanoyl-ACP + proton + Nicotinamide adenine dinucleotide phosphate - reduced <=> 8-methyl-3-hydroxy-nonanoyl-ACP + Nicotinamide adenine dinucleotide phosphate in the cytosol. 8-methyl-3-oxo-nonanoyl-ACPNADP+ oxidoreductase (EC 1.1.1.100), encoded by UA5_RS02530 or UA5_RS00845 or UA5_RS11090. MetaNetX MNXR27692.
- proton + Nicotinamide adenine dinucleotide - reduced + trans-Oct-2-enoyl-[acyl-carrier protein] => Nicotinamide adenine dinucleotide + Octanoyl-ACP (n-C8:0ACP) in the cytosol. enoyl-[acyl-carrier-protein] reductase (NADH) (n-C8:0) (EC 1.3.1.9), encoded by UA5_RS13765. MetaNetX MNXR68782.
- proton + Malonyl-[acyl-carrier protein] + Octanoyl-ACP (n-C8:0ACP) => 3-Oxodecanoyl-[acyl-carrier protein] + acyl carrier protein + Carbon dioxide in the cytosol. 3-oxoacyl-[acyl-carrier-protein] synthase (n-C10:0) (EC 2.3.1.41), encoded by UA5_RS11075 and UA5_RS11095. MetaNetX MNXR81380.
- 3-Oxodecanoyl-[acyl-carrier protein] + proton + Nicotinamide adenine dinucleotide phosphate - reduced <=> (R)-3-Hydroxydecanoyl-[acyl-carrier protein] + Nicotinamide adenine dinucleotide phosphate in the cytosol. 3-oxoacyl-[acyl-carrier-protein] reductase (n-C10:0) (EC 1.1.1.100), encoded by UA5_RS02530 or UA5_RS00845 or UA5_RS11090. MetaNetX MNXR68183.
- 8-methyl-trans-non-2-enoyl-ACP + proton + Nicotinamide adenine dinucleotide - reduced => 8-methyl-nonanoyl-ACP + Nicotinamide adenine dinucleotide in the cytosol. 8-methyl-trans-non-2-enoyl-ACPNAD+ oxidoreductase (A-specific) (EC 1.3.1.9), encoded by UA5_RS13765. MetaNetX MNXR27721.
- 8-methyl-nonanoyl-ACP + proton + Malonyl-[acyl-carrier protein] => 10-methyl-3-oxo-undecanoyl-ACP + acyl carrier protein + Carbon dioxide in the cytosol. 8-methyl-nonanoyl-ACPmalonyl-[acyl-carrier-protein] C-acyltransferase (decarboxylating) (EC 2.3.1.41), encoded by UA5_RS11095 and UA5_RS11075. MetaNetX MNXR47571.
- 10-methyl-3-oxo-undecanoyl-ACP + proton + Nicotinamide adenine dinucleotide phosphate - reduced <=> 10-methyl-3-hydroxy-undecanoyl-ACP + Nicotinamide adenine dinucleotide phosphate in the cytosol. 10-methyl-3-oxo-undecanoyl-ACPNADP+ oxidoreductase (EC 1.1.1.100), encoded by UA5_RS02530 or UA5_RS00845 or UA5_RS11090. MetaNetX MNXR27696.
- ATP + Coenzyme A + tetradecanoate (n-C14:0) => AMP + Diphosphate + Tetradecanoyl-CoA (n-C14:0CoA) in the cytosol. Fatty-Acid- Coenzyme A Ligase (Tetradecanoate) (EC 6.2.1.3), encoded by UA5_RS13245.
- ATP + Coenzyme A + Hexadecanoate (n-C16:0) => AMP + Palmitoyl-CoA (n-C16:0CoA) + Diphosphate in the cytosol. C160 Fatty Acid Activation (EC 6.2.1.3), encoded by UA5_RS13245.
- ATP + Coenzyme A + Hexadecenoate (n-C16:1) <=> AMP + Hexadecenoyl-CoA (n-C16:1CoA) + Diphosphate in the cytosol. Fatty-Acid- Coenzyme A Ligase (Hexadecenoate), encoded by UA5_RS13245. MetaNetX MNXR99156.
- ATP + Coenzyme A + octadecanoate (n-C18:0) => AMP + Diphosphate + Stearoyl-CoA (n-C18:0CoA) in the cytosol. C180 Fatty Acid Activation (EC 6.2.1.3), encoded by UA5_RS13245.
- ATP + Coenzyme A + octadecenoate (n-C18:1) => AMP + Octadecenoyl-CoA (n-C18:1CoA) + Diphosphate in the cytosol. C181 Fatty Acid Activation (EC 6.2.1.3), encoded by UA5_RS13245.
- ATP + Coenzyme A + Fatty acid (Anteiso-C15:0) <=> fa4coa,Anteiso-C15:0 CoA Anteisopentadecanoyl-CoA + AMP + Diphosphate in the cytosol. fatty-acid--CoA ligase (ANTEISO15) (EC 6.2.1.3), encoded by UA5_RS13245. MetaNetX MNXR27602.
- ATP + Coenzyme A + Fatty acid (Anteiso-C17:0) <=> fa12coa,Anteiso-C17:0 CoA Anteisoheptadecanoyl-CoA + AMP + Diphosphate in the cytosol. fatty-acid--CoA ligase (ANTEISO17) (EC 6.2.1.3), encoded by UA5_RS13245. MetaNetX MNXR27605.
- ATP + Coenzyme A + Fatty acid (Iso-C14:0) <=> AMP + fa1coa,Iso-C14:0 CoA Isotetradecanoyl-CoA + Diphosphate in the cytosol. fatty-acid--CoA ligase (ISO14) (EC 6.2.1.3), encoded by UA5_RS13245. MetaNetX MNXR27601.
- ATP + Coenzyme A + Fatty acid (Iso-C15:0) <=> AMP + fa3coa,Iso-C15:0 CoA Isopentadecanoyl-CoA + Diphosphate in the cytosol. fatty-acid--CoA ligase (ISO15) (EC 6.2.1.3), encoded by UA5_RS13245. MetaNetX MNXR27603.
- ATP + Coenzyme A + Fatty acid (iso-C16:0) <=> AMP + fa6coa,Iso-C16:0 CoA Isohexadecanoyl-CoA + Diphosphate in the cytosol. fatty-acid--CoA ligase (ISO16) (EC 6.2.1.3), encoded by UA5_RS13245. MetaNetX MNXR27604.
- ATP + Coenzyme A + Fatty acid (Iso-C17:0) <=> AMP + fa11coa, Iso-C17:0 CoA Isoheptadecanoyl-CoA + Diphosphate in the cytosol. fatty-acid--CoA ligase (ISO17) (EC 6.2.1.3), encoded by UA5_RS13245. MetaNetX MNXR27606.
- Acetyl-ACP + proton + Malonyl-[acyl-carrier protein] => acyl carrier protein + Acetoacetyl-ACP + Carbon dioxide in the cytosol. beta-ketoacyl-ACP synthase (EC 2.3.1.41), encoded by UA5_RS11095 and UA5_RS11075. MetaNetX MNXR83172.
- Acetoacetyl-ACP + proton + Nicotinamide adenine dinucleotide phosphate - reduced <=> (3R)-3-Hydroxyacyl-[acyl-carrier protein] + Nicotinamide adenine dinucleotide phosphate in the cytosol. 3-oxoacyl-[acyl-carrier-protein] reductase (n-C4:0) (EC 1.1.1.100), encoded by UA5_RS02530 or UA5_RS00845 or UA5_RS11090. MetaNetX MNXR74285.

Genes: UA5_RS02530, UA5_RS00845, UA5_RS11090, UA5_RS11075, UA5_RS11095, UA5_RS13765, UA5_RS13245